AGORA2 Carnobacterium maltaricum DSM 20722: NAD metabolism
Organism: Carnobacterium maltaricum DSM 20722
11 reactions and 12 genes.
Reactions are grouped by the subsystem they have in other AGORA2 strains.

- ATP + NAD+ => ADP + H+ + NADP+ in the cytoplasm. NAD Kinase (EC 2.7.1.23), encoded by IV75_RS10840.
- dTTP + NAD+ => dTDP + H+ + NADP+ in the cytoplasm. NAD kinase (dTTP) (EC 2.7.1.23), encoded by IV75_RS10840.
- Hydrogen peroxide + H+ + NADH => 2 H2O + NAD+ in the cytoplasm. NADH peroxidase, encoded by IV75_RS05355 or IV75_RS15175.
- phosphate + N-Ribosylnicotinamide <=> H+ + Nicotinamide + alpha-D-Ribose 1-phosphate in the cytoplasm. Purine-Nucleoside Phosphorylase (EC 2.4.2.-, 2.4.2.1), encoded by IV75_RS01575 or IV75_RS01945 or IV75_RS07745.
- H2O + Nicotinamide => Nicotinate + Ammonium in the cytoplasm. nicotinamidase (EC 3.5.1.19), encoded by IV75_RS00255.
- H+ + Nicotinate + 5-Phospho-alpha-D-ribose 1-diphosphate => Nicotinate D-ribonucleotide + Diphosphate in the cytoplasm. NAPRTase (EC 2.4.2.11), encoded by IV75_RS07435.
- ATP + H+ + Nicotinate D-ribonucleotide => Deamino-NAD+ + Diphosphate in the cytoplasm. Nicotinate-Nucleotide Adenylyltransferase (EC 2.7.7.1, 2.7.7.18), encoded by IV75_RS14345.
- ATP + Deamino-NAD+ + Ammonium => AMP + H+ + NAD+ + Diphosphate in the cytoplasm. NAD synthase (nh3) (EC 6.3.1.5, 6.3.5.1), encoded by IV75_RS07430.
- 5,6-Dimethylbenzimidazole + Nicotinate D-ribonucleotide => N1-(5-Phospho-alpha-D-ribosyl)-5,6-dimethylbenzimidazole + H+ + Nicotinate in the cytoplasm. Nicotinate-nucleotide dimethylbenzimidazole phosphoribosyltransferase (EC 2.4.2.21), no gene assigned.
- H+ + Nicotinate + alpha-D-Ribose 1-phosphate <=> Nicotinate D-ribonucleoside + phosphate in the cytoplasm. nucleotide phosphatase (EC 2.4.2.1), encoded by IV75_RS01945 or IV75_RS01575 or IV75_RS07745.
- H2O + Nicotinate D-ribonucleotide => Nicotinate D-ribonucleoside + phosphate in the cytoplasm. Nicotinate D-Ribonucleotide Phosphohydrolase (EC 3.1.3.-, 3.1.3.5), encoded by IV75_RS09090 or IV75_RS06135.